KBase model GCF_000018685.1: Porphyrin and chlorophyll metabolism
Organism: Lachnoclostridium phytofermentans ISDg
33 reactions and 29 genes.
The model file names no subsystems; reactions are grouped by the subsystem or pathway that their identifiers have in BiGG, VMH, KEGG or MetaCyc, so a group may be only a fragment of its pathway.

1. S-Adenosyl-L-methionine:precorrin-4 C20-methyltransferase (rxn02775_c0), EC 2.1.1.130
   S-Adenosyl-L-methionine + Precorrin 2 <=> S-Adenosyl-homocysteine + H+ + Precorrin 3A  (cytosol)
   Genes: CPHY_RS07180

2. cobalt-precorrin-4 methyltransferase (rxn04048_c0), EC 2.1.1.133
   S-Adenosyl-L-methionine + Cobalt-precorrin 4 <=> S-Adenosyl-homocysteine + H+ + Cobalt-precorrin 5  (cytosol)
   Genes: CPHY_RS07185

3. S-adenosyl-L-methionine:precorrin-4 C11 methyltransferase (rxn03514_c0), EC 2.1.1.133
   S-Adenosyl-L-methionine + Precorrin 4 <=> S-Adenosyl-homocysteine + H+ + Precorrin 5  (cytosol)
   Genes: CPHY_RS07185

4. S-Adenosyl-L-methionine:precorrin-3B C17-methyltransferase (rxn03513_c0), EC 2.1.1.131
   S-Adenosyl-L-methionine + Precorrin 3B <=> S-Adenosyl-homocysteine + 2 H+ + Precorrin 4  (cytosol)
   Genes: CPHY_RS07195

5. precorrin-3B C17-methyltransferase (rxn04047_c0), EC 2.1.1.131
   S-Adenosyl-L-methionine + Cobalt-precorrin 3 <=> S-Adenosyl-homocysteine + Cobalt-precorrin 4  (cytosol)
   Genes: CPHY_RS07195

6. ATP:cob(I)yrinic acid-a,c-diamide Cobeta-adenosyltransferase (rxn03535_c0), EC 2.5.1.17
   ATP + H+ + Cob(I)yrinate diamide <=> Triphosphate + Adenosyl cobyrinate diamide  (cytosol)
   Genes: CPHY_RS07210 and CPHY_RS05870

7. ATP:cobinamide Cobeta-adenosyltransferase (rxn05029_c0), EC 2.5.1.17
   ATP + H+ + Cobinamide <=> Triphosphate + Adenosyl cobinamide  (cytosol)
   Genes: CPHY_RS07210 and CPHY_RS05870

8. Adenosyl cobinamide kinase (rxn03536_c0), EC 2.7.1.156
   ATP + Adenosyl cobinamide <=> ADP + H+ + Adenosyl cobinamide phosphate  (cytosol)
   Genes: CPHY_RS05835

9. adenosylcobyric acid:(R)-1-aminopropan-2-yl phosphate ligase (rxn04384_c0), EC 6.3.1.10
   ATP + (R)-1-Aminopropan-2-yl phosphate + Adenosylcobyric acid <=> ADP + Phosphate + H+ + Adenosyl cobinamide phosphate  (cytosol)
   Genes: CPHY_RS05855

10. Adenosyl cobinamide phosphate guanyltransferase (rxn03537_c0), EC 2.7.7.62
   GTP + Adenosyl cobinamide phosphate <=> PPi + H+ + Adenosylcobinamide-GDP  (cytosol)
   Genes: CPHY_RS05835

11. Adenosylcobalamin 5'-phosphate synthase (rxn03538_c0), EC 2.7.8.26
   alpha-Ribazole + Adenosylcobinamide-GDP <=> H+ + GMP + Calomide  (cytosol)
   Genes: CPHY_RS05840

12. rxn04413 (rxn04413_c0), EC 2.7.1.156
   GTP + Adenosyl cobinamide <=> GDP + H+ + Adenosyl cobinamide phosphate  (cytosol)
   Genes: CPHY_RS05835

13. adenosylcobyric acid:(R)-1-aminopropan-2-ol ligase (ADP-forming) (rxn05054_c0), EC 6.3.1.10
   ATP + 1-Aminopropan-2-ol + Adenosylcobyric acid <=> ADP + Phosphate + H+ + Adenosyl cobinamide  (cytosol)
   Genes: CPHY_RS05855

14. adenosylcobyric acid synthase (glutamine-hydrolysing) (rxn03540_c0), EC 6.3.5.10
   4 H2O + 4 ATP + 4 L-Glutamine + Adenosyl cobyrinate diamide <=> 4 ADP + 4 Phosphate + 4 L-Glutamate + 4 H+ + Adenosylcobyric acid  (cytosol)
   Genes: CPHY_RS05865

15. L-Glutamate:tRNA(Glu) ligase (AMP-forming) (rxn06937_c0), EC 6.1.1.17, 6.1.1.24
   ATP + L-Glutamate + tRNA-Glu => PPi + AMP + H+ + L-Glutamyl-tRNA-Glu  (cytosol)
   Genes: CPHY_RS01215

16. L-glutamate-semialdehyde: NADP+ oxidoreductase(L-glutamyl-tRNA(Glu)-forming) (rxn06591_c0), EC 1.2.1.70
   NADPH + H+ + L-Glutamyl-tRNA-Glu <=> NADP + L-Glutamate1-semialdehyde + tRNA-Glu  (cytosol)
   Genes: CPHY_RS09245 and CPHY_RS07145

17. (S)-4-Amino-5-oxopentanoate 4,5-aminomutase (rxn01629_c0), EC 5.4.3.8
   5-Aminolevulinate <=> L-Glutamate1-semialdehyde  (cytosol)
   Genes: CPHY_RS09270 and CPHY_RS07170

18. 5-aminolevulinate hydro-lyase (adding 5-aminolevulinate and cyclizing; porphobilinogen-forming) (rxn00029_c0), EC 4.2.1.24
   2 5-Aminolevulinate => 2 H2O + H+ + Porphobilinogen  (cytosol)
   Genes: CPHY_RS07165 and CPHY_RS09265

19. porphobilinogen:(4-[2-carboxyethyl]-3-[carboxymethyl]pyrrol-2-yl)methyltransferase (hydrolysing) (rxn00060_c0), EC 2.5.1.61, 4.3.1.8
   H2O + 4 Porphobilinogen => 4 NH3 + Hydroxymethylbilane  (cytosol)
   Genes: CPHY_RS07155 and CPHY_RS09255

20. Hydroxymethylbilane hydro-lyase(cyclizing) (rxn02264_c0), EC 4.2.1.75
   Hydroxymethylbilane <=> H2O + UroporphyrinogenIII  (cytosol)
   Genes: CPHY_RS09260 and CPHY_RS07160

21. Uroporphyrinogen-III carboxy-lyase (rxn02288_c0), EC 4.1.1.37
   4 H+ + UroporphyrinogenIII => 4 CO2 + CoproporphyrinogenIII  (cytosol)

22. Coproporphyrinogen:oxygen oxidoreductase(decarboxylating) (rxn02303_c0), EC 1.3.3.3
   O2 + 2 H+ + CoproporphyrinogenIII <=> 2 H2O + 2 CO2 + ProtoporphyrinogenIX  (cytosol)
   Genes: CPHY_RS11960

23. Protoporphyrinogen-IX:oxygen oxidoreductase (rxn02304_c0), EC 1.3.3.4
   3 O2 + 2 ProtoporphyrinogenIX => 6 H2O + 2 Protoporphyrin  (cytosol)

24. protoheme ferro-lyase (protoporphyrin-forming) (rxn00224_c0), EC 4.99.1.1
   Protoporphyrin + Fe2+ => Heme + 2 H+  (cytosol)

25. L-threonine-O-3-phosphate carboxy-lyase (rxn04385_c0), EC 4.1.1.81
   H+ + L-Threonine phosphate => CO2 + (R)-1-Aminopropan-2-yl phosphate  (cytosol)
   Genes: CPHY_RS05860

26. precorrin-8X methylmutase (rxn04052_c0), EC 5.4.1.2, 5.4.99.60
   2 H+ + Cobalt-precorrin 8 <=> Cobyrinate  (cytosol)
   Genes: CPHY_RS07215

27. cob(I)alamin:NAD+ oxidoreductase (rxn00074_c0), EC 1.16.1.4
   NAD + H+ + 2 Cbl <=> NADH + 2 Vitamin B12r  (cytosol)
   Genes: CPHY_RS06235

28. Nicotinate-nucleotide:dimethylbenzimidazole phospho-D-ribosyltransferase (rxn02897_c0), EC 2.4.2.21
   Nicotinate ribonucleotide + Dimethylbenzimidazole <=> H+ + Niacin + alpha-Ribazole 5'-phosphate  (cytosol)
   Genes: CPHY_RS05830

29. alpha-ribazole 5-phosphate phosphatase (rxn03150_c0), EC 3.1.3.73
   H2O + alpha-Ribazole 5'-phosphate => Phosphate + alpha-Ribazole  (cytosol)
   Genes: CPHY_RS05850 and CPHY_RS06565

30. S-Adenosyl-L-methionine:uroporphyrin-III C-methyltransferase (rxn02056_c0), EC 4.99.1.4
   2 H+ + Siroheme <=> Sirohydrochlorin + Fe2+  (cytosol)
   Genes: CPHY_RS07240

31. sirohydrochlorin cobalt-lyase (rxn04045_c0), EC 4.99.1.3
   Co2+ + Sirohydrochlorin <=> 2 H+ + Cobalt-precorrin 2  (cytosol)
   Genes: CPHY_RS07240 and CPHY_RS09220

32. Precorrin 8X 11,12-methylmutase (rxn03512_c0), EC 5.4.1.2, 5.4.99.61
   3 H+ + Precorrin 8 <=> Hydrogenobyrinate  (cytosol)
   Genes: CPHY_RS07215

33. S-Adenosyl-L-methionine:uroporphyrin-III C-methyltransferase (rxn02774_c0), EC 1.3.1.76
   NAD + Precorrin 2 => NADH + 2 H+ + Sirohydrochlorin  (cytosol)

Genes: CPHY_RS07185, CPHY_RS05855, CPHY_RS07180, CPHY_RS07155, CPHY_RS09255, CPHY_RS09260, CPHY_RS07160, CPHY_RS07210, CPHY_RS05870, CPHY_RS01215, CPHY_RS07165, CPHY_RS09265, CPHY_RS05860, CPHY_RS05835, CPHY_RS09270, CPHY_RS07170, CPHY_RS05865, CPHY_RS07215, CPHY_RS06235, CPHY_RS07240, CPHY_RS09220, CPHY_RS05850, CPHY_RS06565, CPHY_RS11960, CPHY_RS05840, CPHY_RS07195, CPHY_RS05830, CPHY_RS09245, CPHY_RS07145